One subsystem of bin1 (pavan-kumar-s/community_modelling), a genome-scale metabolic model of an organism or community that the file does not name: 3 reactions and 16 genes.

- 2-Oxoglutarate + beta-Alanine <=> L-Glutamate + 3-Oxopropanoate in the cytosol. beta-alanine:2-oxoglutarate aminotransferase (EC 2.6.1.19), encoded by NODE_3_52377_51100.
- 2-Oxoglutarate + GABA <=> L-Glutamate + 4-Oxobutanoate in the cytosol. 4-Aminobutanoate:2-oxoglutarate aminotransferase (EC 2.6.1.19), encoded by NODE_3_52377_51100.
- H2O + NAD + 4-Oxobutanoate => 2 H+ + NADH + Succinate in the cytosol. Succinate-semialdehyde:NAD+ oxidoreductase (EC 1.2.1.24), encoded by NODE_1_1200318_1198972 or NODE_1_898772_900193 or NODE_1_812523_814019 or NODE_1_904058_902646 or NODE_11_68682_67147 or NODE_18_48292_49734 or NODE_18_38505_39989 or NODE_2_403450_401999 or NODE_2_480556_482028 or NODE_2_64478_62970 or NODE_3_53840_52395 or NODE_3_359912_358443 or NODE_3_333738_335219 or NODE_5_69304_67850 or NODE_5_43754_45115.

Genes: NODE_1_1200318_1198972, NODE_1_898772_900193, NODE_1_812523_814019, NODE_1_904058_902646, NODE_11_68682_67147, NODE_18_48292_49734, NODE_18_38505_39989, NODE_2_403450_401999, NODE_2_480556_482028, NODE_2_64478_62970, NODE_3_53840_52395, NODE_3_359912_358443, NODE_3_333738_335219, NODE_5_69304_67850, NODE_5_43754_45115, NODE_3_52377_51100

Subsystem: 4-aminobutanoate degradation I